One subsystem of iAF692-acetate (desmondlun/MOST), a genome-scale metabolic model of an organism or community that the file does not name: 5 reactions.
The model file names no subsystems; reactions are grouped by the subsystem or pathway that their identifiers have in BiGG, VMH, KEGG or MetaCyc, so a group may be only a fragment of its pathway.

reaction | equation | compartment | EC | gene rule | PMID
phosphoadenylyl-sulfate reductase thioredoxin | 3 -Phosphoadenylyl sulfate + Reduced thioredoxin -> 2 H+ + Adenosine 3 5 -bisphosphate + Sulfite + Oxidized thioredoxin | cytosol | 1.8.4.8 | - | -
L-sulfolactate dehydrogenase NAD+ | NAD+ + L-sulfolactate -> 3-Sulfopyruvate + H+ + NADH | cytosol | 1.1.1.310 | - | -
Cysteine Desulfhydrase | L-Cysteine + H2O -> Hydrogen sulfide + Ammonium + Pyruvate | cytosol | 4.4.1.1, 4.4.1.28, 4.4.1.8 | - | -
serine O-acetyltransferase | Acetyl-CoA + L-Serine <-> O-Acetyl-L-serine + CoA | cytosol | 2.3.1.30 | - | -
thiosulfate reductase | H2 + Thiosulfate -> Hydrogen sulfide + Sulfite | cytosol | - | - | -

Subsystem: Cysteine Metabolism